Cardiolipin Biosynthesis CL(18:2(9Z,12Z)/16:1(9Z)/18:0/18:4(6Z,9Z,12Z,15Z)) (SMP0656966)

Organism: Rattus norvegicus
Category: Metabolite Pathway / Metabolic
Propagated by homology from SMP0217065

Description:
Cardiolipin (CL) is an important component of the inner mitochondrial membrane where it constitutes about 20% of the total lipid composition. It is essential for the optimal function of numerous enzymes that are involved in mitochondrial energy metabolism (Wikipedia). Cardiolipin biosynthesis occurs mainly in the mitochondria, but there also exists an alternative synthesis route for CDP-diacylglycerol that takes place in the endoplasmic reticulum. This second route may supplement this pathway. All membrane-localized enzymes are coloured dark green in the image. First, dihydroxyacetone phosphate (or glycerone phosphate) from glycolysis is used by the cytosolic enzyme glycerol-3-phosphate dehydrogenase [NAD(+)] to synthesize sn-glycerol 3-phosphate. Second, the mitochondrial outer membrane enzyme glycerol-3-phosphate acyltransferase esterifies an acyl-group to the sn-1 position of sn-glycerol 3-phosphate to form 1-acyl-sn-glycerol 3-phosphate (lysophosphatidic acid or LPA). Third, the enzyme 1-acyl-sn-glycerol-3-phosphate acyltransferase converts LPA into phosphatidic acid (PA or 1,2-diacyl-sn-glycerol 3-phosphate) by esterifying an acyl-group to the sn-2 position of the glycerol backbone. PA is then transferred to the inner mitochondrial membrane to continue cardiolipin synthesis. Fourth, magnesium-dependent phosphatidate cytidylyltransferase catalyzes the conversion of PA into CDP-diacylglycerol. Fifth, CDP-diacylglycerol--glycerol-3-phosphate 3-phosphatidyltransferase synthesizes phosphatidylglycerophosphate (PGP). Sixth, phosphatidylglycerophosphatase and protein-tyrosine phosphatase dephosphorylates PGP to form phosphatidylglycerol (PG). Last, cardiolipin synthase catalyzes the synthesis of cardiolipin by transferring a phosphatidyl group from a second CDP-diacylglycerol to PG. It requires a divalent metal cation cofactor.

References:
PMID 15057822, PMID 22673903, PMID 15489334, PMID 15632090